Phosphatidylcholine Biosynthesis PC(22:5(4Z,7Z,10Z,13Z,16Z)/18:1(11Z)) (SMP0131240, PW132908)

Organism: Mus musculus
Category: Metabolite Pathway / Metabolic
Propagated by homology from PW015788

Reactions among these elements
1. Ethanolamine + Adenosine triphosphate => O-Phosphoethanolamine + Adenosine diphosphate + Hydrogen Ion; catalyst: Choline/ethanolamine kinase (Chka)
2. Cytidine triphosphate + O-Phosphoethanolamine => Pyrophosphate + CDP-ethanolamine; catalyst: Ethanolamine-phosphate cytidylyltransferase (Pcyt2)
3. CDP-ethanolamine + DG(22:5(4Z,7Z,10Z,13Z,16Z)/18:1(11Z)/0:0) => Cytidine monophosphate + PE(22:5(4Z,7Z,10Z,13Z,16Z)/18:1(11Z)); catalyst: Choline/ethanolaminephosphotransferase
4. S-Adenosylmethionine + PE(22:5(4Z,7Z,10Z,13Z,16Z)/18:1(11Z)) => S-Adenosylhomocysteine + PE-NMe(22:5(4Z,7Z,10Z,13Z,16Z)/18:1(11Z)); catalyst: Phosphatidylethanolamine N-methyltransferase
5. PE-NMe(22:5(4Z,7Z,10Z,13Z,16Z)/18:1(11Z)) + S-Adenosylmethionine => PE-NMe2(22:5(4Z,7Z,10Z,13Z,16Z)/18:1(11Z)) + S-Adenosylhomocysteine; catalyst: Phosphatidylethanolamine N-methyltransferase
6. S-Adenosylmethionine + PE-NMe2(22:5(4Z,7Z,10Z,13Z,16Z)/18:1(11Z)) => S-Adenosylhomocysteine + PC(22:5(4Z,7Z,10Z,13Z,16Z)/18:1(11Z)); catalyst: Phosphatidylethanolamine N-methyltransferase
7. Choline + Adenosine triphosphate => Phosphorylcholine + Adenosine diphosphate; catalyst: Choline/ethanolamine kinase (Chka)
8. Phosphorylcholine + Cytidine triphosphate + Hydrogen Ion => CDP-Choline + Pyrophosphate; catalyst: Choline-phosphate cytidylyltransferase (Pcyt1a)
9. CDP-Choline + DG(22:5(4Z,7Z,10Z,13Z,16Z)/18:1(11Z)/0:0) => Cytidine monophosphate + Hydrogen Ion + PC(22:5(4Z,7Z,10Z,13Z,16Z)/18:1(11Z)); catalyst: Choline/ethanolaminephosphotransferase
10. PS(22:5(4Z,7Z,10Z,13Z,16Z)/18:1(11Z)) => PE(22:5(4Z,7Z,10Z,13Z,16Z)/18:1(11Z)) + Carbon dioxide; catalyst: Phosphatidylserine decarboxylase

Proteins
Ethanolamine-phosphate cytidylyltransferase (Pcyt2, Q922E4); Ethanolamine-phosphate cytidylyltransferase (Pcyt2, Q99J50); Phosphatidylethanolamine N-methyltransferase (Pemt, Q61907); Phosphatidylethanolamine N-methyltransferase (Pemt, Q8R0I1); Choline-phosphate cytidylyltransferase; Choline/ethanolamine kinase; Choline/EthanolaminePhosphoTransferase

Genes in the diagram
Pcyt1a, Chka, Cept1, Pisd

Metabolites
Adenosine diphosphate; Adenosine triphosphate; Carbon dioxide; CDP-Choline; CDP-ethanolamine; Choline; Cytidine monophosphate; Cytidine triphosphate; DG(22:5(4Z,7Z,10Z,13Z,16Z)/18:1(11Z)/0:0); Ethanolamine; Hydrogen Ion; O-Phosphoethanolamine; PC(22:5(4Z,7Z,10Z,13Z,16Z)/18:1(11Z)); PE(22:5(4Z,7Z,10Z,13Z,16Z)/18:1(11Z)); PE-NMe(22:5(4Z,7Z,10Z,13Z,16Z)/18:1(11Z)); PE-NMe2(22:5(4Z,7Z,10Z,13Z,16Z)/18:1(11Z)); Phosphorylcholine; PS(22:5(4Z,7Z,10Z,13Z,16Z)/18:1(11Z)); Pyrophosphate; S-Adenosylhomocysteine; S-Adenosylmethionine

Description
Phosphatidylcholines (PC) are a class of phospholipids that incorporate a phosphocholine headgroup into a diacylglycerol backbone. They are the most abundant phospholipid in eukaryotic cell membranes and has both structural and signalling roles. In eukaryotes, there exist two phosphatidylcholine biosynthesis pathways: the Kennedy pathway and the methylation pathway. The Kennedy pathway begins with the direct phosphorylation of free choline into phosphocholine followed by conversion into CDP-choline and subsequently phosphatidylcholine. It is the major synthesis route in animals. The methylation pathway involves the 3 successive methylations of phosphatidylethanolamine to form phosphatidylcholine. The first reaction of the Kennedy pathway involves the cytosol-localized enzyme choline/ethanolamine kinase catalyzing the conversion of choline into phosphocholine. Second, choline-phosphate cytidylyltransferase, localized to the endoplasmic reticulum membrane, catalyzes the conversion of phosphocholine to CDP-choline. Last, choline/ethanolaminephosphotransferase catalyzes phosphatidylcholine biosynthesis from CDP-choline. It requires either magnesium or manganese ions as cofactors. A parallel Kennedy pathway forms phosphatidylethanolamine from ethanolamine - the only difference being a different enzyme, ethanolamine-phosphate cytidylyltransferase, catalyzing the second step. Phosphatidylethanolamine is also synthesized from phosphatidylserine in the mitochondrial membrane by phosphatidylserine decarboxylase. Phosphatidylethanolamine funnels into the methylation pathway in which phosphatidylethanolamine N-methyltransferase (PEMT) then catalyzes three sequential N-methylation steps to convert phosphatidylethanolamine to phosphatidylcholine. PEMT uses S-adenosyl-L-methionine as a methyl donor.

References
PMID 8307580, PMID 7918629, PMID 9148929, PMID 15489334, PMID 21183079, PMID 9714798, PMID 10706593, PMID 19468303